AGORA2 Enterococcus faecium LCT EF128: Glycine, serine, alanine, and threonine metabolism
Organism: Enterococcus faecium LCT EF128
10 reactions and 17 genes.

- L-Aspartate 4-semialdehyde + NADP+ + phosphate <=> 4-Phospho-L-aspartate + H+ + NADPH in the cytosol. aspartate-semialdehyde dehydrogenase (EC 1.2.1.11), encoded by 1178528.3.439_2.peg.
- L-aspartate + ATP <=> 4-Phospho-L-aspartate + ADP in the cytosol. aspartate kinase (EC 2.7.2.4), encoded by 1178528.3.440.peg.
- Choline + NAD+ => betaine aldehyde + H+ + NADH in the cytosol. choline dehydrogenase (EC 1.1.1.-, 1.1.1.1), encoded by Y7G_RS0110235 or E6A31_RS13330 or WP_002287572.1 or E6A31_RS00955 or Y7G_RS0101210.
- Hydrogen sulfide + L-serine => L-cysteine + H2O in the cytosol. L-Serine hydro-lyase (adding homocysteine), encoded by Y7G_RS0102260.
- S-Aminomethyldihydrolipoylprotein + 5,6,7,8-Tetrahydrofolate => Dihydrolipolprotein + 5,10-Methylenetetrahydrofolate + Ammonium in the cytosol. glycine cleavage complex (EC 2.1.2.10), encoded by (Y7G_RS0102720 and unknown gene) or (WP_002288010.1 or Y7G_RS0107555).
- Dihydrolipolprotein + NAD+ => H+ + Lipoylprotein + NADH in the cytosol. glycine-cleavage complex (EC 1.8.1.4), encoded by E6A31_RS02345 or (unknown gene and Y7G_RS0102720) or (unknown gene and Y7G_RS0102720 and unknown gene).
- L-serine + 5,6,7,8-Tetrahydrofolate <=> Glycine + H2O + 5,10-Methylenetetrahydrofolate in the cytosol. Glycine Hydroxymethyltransferase, Reversible (EC 2.1.2.1), encoded by 1178528.3.2009.peg.
- Acetyl-CoA + Glycine <=> L-2-amino-3-oxobutanoic acid + CoA in the cytosol. glycine C-acetyltransferase (EC 2.3.1.29), encoded by 1178528.3.1350_4.peg.
- 3-Phospho-D-glycerate + NAD+ <=> 3-phosphonatooxypyruvate(3-) + H+ + NADH in the cytosol. 3-Phospho-D-glycerateNAD+ 2-oxidoreductase (EC 1.1.1.95), encoded by 1178528.3.1734.peg or 1178528.3.2047.peg.
- NAD+ + L-threonine => L-2-amino-3-oxobutanoic acid + H+ + NADH in the cytosol. L-threonine dehydrogenase (EC 1.1.1.103), encoded by 1178528.3.1349.peg.

Genes: 1178528.3.439_2.peg, 1178528.3.440.peg, Y7G_RS0110235, E6A31_RS13330, WP_002287572.1, E6A31_RS00955, Y7G_RS0101210, Y7G_RS0102260, Y7G_RS0102720, WP_002288010.1, Y7G_RS0107555, E6A31_RS02345, 1178528.3.2009.peg, 1178528.3.1350_4.peg, 1178528.3.1734.peg, 1178528.3.2047.peg, 1178528.3.1349.peg